One subsystem of SRR9220394.asm1 (Gibbons-Lab/2021_microbiome_course_data), a genome-scale metabolic model of an organism or community that the file does not name: 3 reactions and 2 genes.
The model file names no subsystems; reactions are grouped by the subsystem or pathway that their identifiers have in BiGG, VMH, KEGG or MetaCyc, so a group may be only a fragment of its pathway.

1. Decaprenyl synthase, EC 2.5.1.91
   Farnesyl diphosphate + 7 Isopentenyl diphosphate -> All trans Decaprenyl diphosphate + 7 Diphosphate  (cytosol)
   Genes: k141_362_17 or k141_473_28

2. Undecaprenyl-diphosphate synthase
   All trans Decaprenyl diphosphate + Isopentenyl diphosphate + H+ -> Diphosphate + Undecaprenyl diphosphate  (cytosol)
   Genes: k141_473_28

3. IPDPUDCT
   Geranylgeranyl diphosphate + 7 Isopentenyl diphosphate + H+ -> 7 Diphosphate + Undecaprenyl diphosphate  (cytosol)
   Genes: k141_473_28

Subsystem: Polyprenyl Metabolism